Cofactor and Prosthetic Group Biosynthesis in an organism or community that the file does not name (part 1 of 2)
Subsystem of 159 (SBRG/bigg_models), a genome-scale metabolic model of an organism or community that the file does not name. It holds 214 reactions and 166 genes.

reaction | equation | compartment | EC | gene rule | PMID
Acyl-carrier protein synthase | apoprotein + Coenzyme A → Adenosine 3',5'-bisphosphate + acyl carrier protein + H+ | cytosol | 2.7.8.7 | SbBS512_E3847 or SbBS512_E2928 | -
4-amino-4-deoxychorismate synthase | L-Glutamine + chorismate → L-Glutamate + 4-amino-4-deoxychorismate | cytosol | 2.6.1.85 | SbBS512_E3736 and SbBS512_E2073 | -
4-aminobenzoate synthase | 4-amino-4-deoxychorismate → H+ + Pyruvate + 4-Aminobenzoate | cytosol | 4.1.3.38 | SbBS512_E2228 | -
Dihydropteroate synthase | 6-hydroxymethyl-dihydropterin pyrophosphate + 4-Aminobenzoate → Diphosphate + Dihydropteroate | cytosol | 2.5.1.15 | SbBS512_E3593 | -
Dihydrofolate synthase | L-Glutamate + ATP + Dihydropteroate → ADP + H+ + 7,8-Dihydrofolate + Phosphate | cytosol | 6.3.2.12, 6.3.2.17 | SbBS512_E2693 | -
Dihydrofolate reductase | Nicotinamide adenine dinucleotide phosphate - reduced + 7,8-Dihydrofolate + H+ ⇌ Nicotinamide adenine dinucleotide phosphate + 5,6,7,8-Tetrahydrofolate | cytosol | 1.5.1.3 | SbBS512_E1793 or SbBS512_E0042 | -
1-deoxy-D-xylulose 5-phosphate synthase | Glyceraldehyde 3-phosphate + H+ + Pyruvate → CO2 + 1-deoxy-D-xylulose 5-phosphate | cytosol | 2.2.1.7 | SbBS512_E0341 | -
1-deoxy-D-xylulose reductoisomerase | Nicotinamide adenine dinucleotide phosphate - reduced + H+ + 1-deoxy-D-xylulose 5-phosphate → 2-C-methyl-D-erythritol 4-phosphate + Nicotinamide adenine dinucleotide phosphate | cytosol | 1.1.1.267 | SbBS512_E0166 | -
2-C-methyl-D-erythritol 4-phosphate cytidylyltransferase | 2-C-methyl-D-erythritol 4-phosphate + H+ + CTP → 4-(cytidine 5'-diphospho)-2-C-methyl-D-erythritol + Diphosphate | cytosol | 2.7.7.60 | SbBS512_E3127 | -
4-(cytidine 5'-diphospho)-2-C-methyl-D-erythritol kinase | ATP + 4-(cytidine 5'-diphospho)-2-C-methyl-D-erythritol → ADP + H+ + 2-phospho-4-(cytidine 5'-diphospho)-2-C-methyl-D-erythritol | cytosol | 2.7.1.148 | SbBS512_E1372 | -
2-C-methyl-D-erythritol 2,4-cyclodiphosphate synthase | 2-phospho-4-(cytidine 5'-diphospho)-2-C-methyl-D-erythritol → CMP + 2-C-methyl-D-erythritol 2,4-cyclodiphosphate | cytosol | 4.6.1.12 | SbBS512_E3128 | -
2C-methyl-D-erythritol 2,4 cyclodiphosphate dehydratase | 2-C-methyl-D-erythritol 2,4-cyclodiphosphate + H+ + 2 Flavodoxin reduced → 1-hydroxy-2-methyl-2-(E)-butenyl 4-diphosphate + 2 flavodoxin semi oxidized + H2O | cytosol | - | (SbBS512_E3315 and SbBS512_E2890) or (SbBS512_E0566 and SbBS512_E2890) | -
1-hydroxy-2-methyl-2-(E)-butenyl 4-diphosphate reductase (dmpp) | H+ + 1-hydroxy-2-methyl-2-(E)-butenyl 4-diphosphate + Nicotinamide adenine dinucleotide - reduced → Nicotinamide adenine dinucleotide + H2O + Dimethylallyl diphosphate | cytosol | 1.17.1.2 | SbBS512_E0033 | -
Dimethylallyltranstransferase | Isopentenyl diphosphate + Dimethylallyl diphosphate → Diphosphate + Geranyl diphosphate | cytosol | 2.5.1.1 | SbBS512_E0342 | -
Geranyltranstransferase | Isopentenyl diphosphate + Geranyl diphosphate → Farnesyl diphosphate + Diphosphate | cytosol | 2.5.1.10 | SbBS512_E0342 | -
Heme O synthase | Farnesyl diphosphate + Protoheme + H2O → Diphosphate + Heme O | cytosol | 2.5.1.- | SbBS512_E0350 | -
Octaprenyl pyrophosphate synthase | Farnesyl diphosphate + 5 Isopentenyl diphosphate → all-trans-Octaprenyl diphosphate + 5 Diphosphate | cytosol | 2.5.1.90 | SbBS512_E3583 | -
1,4-dihydroxy-2-naphthoate octaprenyltransferase | all-trans-Octaprenyl diphosphate + H+ + 1,4-Dihydroxy-2-naphthoate → 2-Demethylmenaquinol 8 + Diphosphate + CO2 | cytosol | 2.5.1.74 | SbBS512_E4412 | -
S-adenosylmethione:2-demthylmenaquinole methyltransferase (menaquinone 8) | 2-Demethylmenaquinol 8 + S-Adenosyl-L-methionine → Menaquinol 8 + H+ + S-Adenosyl-L-homocysteine | cytosol | 2.1.1.163 | SbBS512_E4305 | -
Hydroxybenzoate octaprenyltransferase | 4-Hydroxybenzoate + all-trans-Octaprenyl diphosphate → Diphosphate + 3-Octaprenyl-4-hydroxybenzoate | cytosol | 2.5.1.39 | SbBS512_E4557 | -
Octaprenyl-hydroxybenzoate decarboxylase | 3-Octaprenyl-4-hydroxybenzoate + H+ → CO2 + 2-Octaprenylphenol | cytosol | 4.1.1.98 | SbBS512_E4313 and SbBS512_E2689 | -
2-Octaprenylphenol hydroxylase | 0.5 O2 + 2-Octaprenylphenol → 2-Octaprenyl-6-hydroxyphenol | cytosol | - | SbBS512_E4307 | -
2-octaprenyl-6-hydroxyphenol methylase | 2-Octaprenyl-6-hydroxyphenol + S-Adenosyl-L-methionine → S-Adenosyl-L-homocysteine + H+ + 2-Octaprenyl-6-methoxyphenol | cytosol | 2.1.1.222 | SbBS512_E2607 | -
2-octaprenyl-6-methoxyphenol hydroxylase | 2-Octaprenyl-6-methoxyphenol + 0.5 O2 → 2-Octaprenyl-6-methoxy-1,4-benzoquinol | cytosol | - | SbBS512_E3328 | -
2-Octaprenyl-6-methoxy-benzoquinol methylase | S-Adenosyl-L-methionine + 2-Octaprenyl-6-methoxy-1,4-benzoquinol → 2-Octaprenyl-3-methyl-6-methoxy- 1,4-benzoquinol + H+ + S-Adenosyl-L-homocysteine | cytosol | 2.1.1.201 | SbBS512_E4305 | -
2-Octaprenyl-3-methyl-6-methoxy-1,4-benzoquinol hydroxylase | 0.5 O2 + 2-Octaprenyl-3-methyl-6-methoxy- 1,4-benzoquinol → 2-Octaprenyl-3-methyl-5-hydroxy-6-methoxy-1,4-benzoquinol | cytosol | - | SbBS512_E0585 | -
3-Dimethylubiquinonol 3-methyltransferase | 2-Octaprenyl-3-methyl-5-hydroxy-6-methoxy-1,4-benzoquinol + S-Adenosyl-L-methionine → Ubiquinol-8 + H+ + S-Adenosyl-L-homocysteine | cytosol | 2.1.1.64 | SbBS512_E2607 | -
2-Octaprenyl-3-methyl-6-methoxy-1,4-benzoquinol hydroxylase (anaerobic) | 2 ATP + 2-Octaprenyl-3-methyl-6-methoxy- 1,4-benzoquinol + Nicotinamide adenine dinucleotide + 3 H2O → 2 Phosphate + 2 ADP + 3 H+ + 2-Octaprenyl-3-methyl-5-hydroxy-6-methoxy-1,4-benzoquinol + Nicotinamide adenine dinucleotide - reduced | cytosol | - | - | -
2-octaprenyl-6-methoxyphenol hydroxylase (anaerobic) | 2-Octaprenyl-6-methoxyphenol + 3 H2O + Nicotinamide adenine dinucleotide + 2 ATP → 2 ADP + 2-Octaprenyl-6-methoxy-1,4-benzoquinol + 3 H+ + Nicotinamide adenine dinucleotide - reduced + 2 Phosphate | cytosol | - | - | -
2-Octaprenylphenol hydroxylase (anaerobic) | 2 ATP + 2-Octaprenylphenol + Nicotinamide adenine dinucleotide + 3 H2O → 2 Phosphate + 2 ADP + 2-Octaprenyl-6-hydroxyphenol + 3 H+ + Nicotinamide adenine dinucleotide - reduced | cytosol | - | - | -
Undecaprenyl diphosphate synthase | 8 Isopentenyl diphosphate + Farnesyl diphosphate → Undecaprenyl diphosphate + 8 Diphosphate | cytosol | 2.5.1, 2.5.1.31, 2.5.1. | SbBS512_E0167 | -
Isopentenyl-diphosphate D-isomerase | Isopentenyl diphosphate ⇌ Dimethylallyl diphosphate | cytosol | 5.3.3.2 | SbBS512_E3308 | -
1-hydroxy-2-methyl-2-(E)-butenyl 4-diphosphate reductase (ipdp) | H+ + 1-hydroxy-2-methyl-2-(E)-butenyl 4-diphosphate + Nicotinamide adenine dinucleotide - reduced → Nicotinamide adenine dinucleotide + H2O + Isopentenyl diphosphate | cytosol | 1.17.1.2 | SbBS512_E0033 | -
2C-methyl-D-erythritol 2,4 cyclodiphosphate dehydratase | 2-C-methyl-D-erythritol 2,4-cyclodiphosphate + Nicotinamide adenine dinucleotide - reduced → Nicotinamide adenine dinucleotide + H2O + 1-hydroxy-2-methyl-2-(E)-butenyl 4-diphosphate | cytosol | - | SbBS512_E2890 | -
Pyridoxine 5'-phosphate synthase | O-Phospho-4-hydroxy-L-threonine + Nicotinamide adenine dinucleotide + 1-deoxy-D-xylulose 5-phosphate → Phosphate + H+ + CO2 + Pyridoxine 5'-phosphate + Nicotinamide adenine dinucleotide - reduced + 2 H2O | cytosol | - | SbBS512_E0046 and SbBS512_E2929 | -
Pyridoxine 5'-phosphate oxidase (anaerboic | Pyridoxine 5'-phosphate + Nicotinamide adenine dinucleotide → Pyridoxal 5'-phosphate + H+ + Nicotinamide adenine dinucleotide - reduced | cytosol | - | - | -
D-alanine transaminase | Pyridoxal 5'-phosphate + D-Alanine → Pyruvate + Pyridoxamine 5'-phosphate | cytosol | - | SbBS512_E2916 or SbBS512_E2461 | -
Hypothetical enyme | Pyridoxamine 5'-phosphate + H2O → Pyridoxamine + Phosphate | cytosol | 3.1.3.74 | - | -
Pyridoxamine kinase | ATP + Pyridoxamine → ADP + H+ + Pyridoxamine 5'-phosphate | cytosol | 2.7.1.35 | SbBS512_E2791 | -
Pyridoxamine 5'-phosphate oxidase | H2O + Pyridoxamine 5'-phosphate + O2 → Hydrogen peroxide + Pyridoxal 5'-phosphate + Ammonium | cytosol | 1.4.3.5 | SbBS512_E1830 | -
Alanine transaminase | L-Alanine + Pyridoxal 5'-phosphate → Pyridoxamine 5'-phosphate + Pyruvate | cytosol | - | SbBS512_E2461 or SbBS512_E2916 | -
Pyridoxal 5-phosphate phosphatase | H2O + Pyridoxal 5'-phosphate → Pyridoxal + Phosphate | cytosol | 3.1.3.74 | SbBS512_E0369 or SbBS512_E4293 or SbBS512_E0687 | -
Pyridoxal kinase | Pyridoxal + ATP → Pyridoxal 5'-phosphate + ADP + H+ | cytosol | 2.7.1.35 | SbBS512_E2791 | -
Pyridoxine 5'-phosphate oxidase | O2 + Pyridoxine 5'-phosphate → Pyridoxal 5'-phosphate + Hydrogen peroxide | cytosol | 1.4.3.5 | SbBS512_E1830 | -
Pyridoxine 5-phosphate phosphatase | H2O + Pyridoxine 5'-phosphate → Phosphate + Pyridoxine | cytosol | 3.1.3.74 | SbBS512_E0687 | -
Pyridoxine kinase | ATP + Pyridoxine → ADP + H+ + Pyridoxine 5'-phosphate | cytosol | 2.7.1.35 | SbBS512_E2791 | -
Gamma-glutamylcysteine synthetase | L-Glutamate + ATP + L-Cysteine → ADP + H+ + gamma-L-Glutamyl-L-cysteine + Phosphate | cytosol | 6.3.2.2 | SbBS512_E3188 | -
Glutathione synthetase | ATP + gamma-L-Glutamyl-L-cysteine + Glycine → ADP + H+ + Reduced glutathione + Phosphate | cytosol | 6.3.2.3 | SbBS512_E3379 | -
Formaldehyde glutathione ligase (spontaneous) | Reduced glutathione + Formaldehyde ⇌ hydroxymethylglutathione | cytosol | 4.4.1.22 | none (spontaneous) | -
Formaldehyde dehydrogenase | hydroxymethylglutathione + Nicotinamide adenine dinucleotide ⇌ S-Formylglutathione + H+ + Nicotinamide adenine dinucleotide - reduced | cytosol | 1.1.1, 1.1.1.284 | SbBS512_E0271 | -
S-Formylglutathione hydralase | S-Formylglutathione + H2O → Reduced glutathione + H+ + Formate | cytosol | 3.1.2.12 | SbBS512_E0812 or SbBS512_E0269 | -
Glutathione oxidoreductase | Nicotinamide adenine dinucleotide phosphate - reduced + H+ + Oxidized glutathione ⇌ 2 Reduced glutathione + Nicotinamide adenine dinucleotide phosphate | cytosol | 1.8.1.7 | SbBS512_E3822 | -
Glutamyl-tRNA synthetase | ATP + L-Glutamate + tRNA (Glu) → AMP + L-Glutamyl-tRNA(Glu) + Diphosphate | cytosol | 6.1.1, 6.1.1.17, 6.1.1.24 | SbBS512_E2779 | -
Glutamyl-tRNA reductase | Nicotinamide adenine dinucleotide phosphate - reduced + H+ + L-Glutamyl-tRNA(Glu) → L-Glutamate 1-semialdehyde + Nicotinamide adenine dinucleotide phosphate + tRNA (Glu) | cytosol | 1.2.1.70 | SbBS512_E1374 | -
Glutamate-1-semialdehyde aminotransferase | L-Glutamate 1-semialdehyde ⇌ 5-Amino-4-oxopentanoate | cytosol | 5.4.3.8 | SbBS512_E0146 | -
Porphobilinogen synthase | 2 5-Amino-4-oxopentanoate → Porphobilinogen + H+ + 2 H2O | cytosol | 4.2.1.24 | SbBS512_E0284 | -
Hydroxymethylbilane synthase | H2O + 4 Porphobilinogen → 4 Ammonium + Hydroxymethylbilane | cytosol | 2.5.1.61, 4.3.1.8 | SbBS512_E4264 | -
Uroporphyrinogen-III synthase | Hydroxymethylbilane → Uroporphyrinogen III + H2O | cytosol | 4.2.1.75 | SbBS512_E4263 | -
Uroporphyrinogen methyltransferase | Uroporphyrinogen III + 2 S-Adenosyl-L-methionine → dihydrosirohydrochlorin + H+ + 2 S-Adenosyl-L-homocysteine | cytosol | 2.1.1.107 | SbBS512_E4262 or SbBS512_E3744 | -
Sirohydrochlorin dehydrogenase (NAD) | Nicotinamide adenine dinucleotide + dihydrosirohydrochlorin → H+ + Nicotinamide adenine dinucleotide - reduced + sirohydrochlorin | cytosol | 1.3.1.76 | SbBS512_E3744 | -
Sirohydrochlorin ferrochelatase | sirohydrochlorin + Fe2+ → Siroheme + 3 H+ | cytosol | 4.99.1.4 | SbBS512_E3744 | -
Sirohydrochlorin cobaltochelatase | Co2+ + dihydrosirohydrochlorin → 2 H+ + Cobalt-precorrin-2 | cytosol | 4.99.1.3 | SbBS512_E3744 | -
Uroporphyrinogen decarboxylase (uroporphyrinogen III) | 4 H+ + Uroporphyrinogen III → 4 CO2 + Coproporphyrinogen III | cytosol | 4.1.1.37 | SbBS512_E4488 | -
Coproporphyrinogen oxidase (O2 required) | 2 H+ + O2 + Coproporphyrinogen III → Protoporphyrinogen IX + 2 H2O + 2 CO2 | cytosol | 1.3.3.3 | SbBS512_E2808 | -
Protoporphyrinogen oxidase (aerobic) | Protoporphyrinogen IX + 1.5 O2 → 3 H2O + Protoporphyrin | cytosol | 1.3.3.4 | SbBS512_E4320 | -
Ferrochelatase | Fe2+ + Protoporphyrin → Protoheme + 2 H+ | cytosol | 4.99.1.1 | SbBS512_E0408 | -
Protoporphyrinogen oxidase (anaerobic) | Protoporphyrinogen IX + 3 Fumarate → 3 Succinate + Protoporphyrin | cytosol | 1.3.3.4 | SbBS512_E4320 | -
Oxygen Independent coproporphyrinogen-III oxidase | Coproporphyrinogen III + 2 S-Adenosyl-L-methionine → 2 5'-Deoxyadenosine + Protoporphyrinogen IX + 2 CO2 + 2 L-Methionine | cytosol | 1.3.98.3, 1.3.99.22 | SbBS512_E4342 | -
5'-deoxyadenosine nuclosidase | 5'-Deoxyadenosine + H2O → 5'-deoxyribose + Adenine | cytosol | - | SbBS512_E0151 | -
O-Phospho-4-hydroxy-L-threonine:2-oxoglutarate aminotransferase | 2-Oxo-3-hydroxy-4-phosphobutanoate + L-Glutamate ⇌ 2-Oxoglutarate + O-Phospho-4-hydroxy-L-threonine | cytosol | 2.6.1.52 | SbBS512_E2421 | -
2-succinyl-5-enolpyruvyl-6-hydroxy-3-cyclohexene-1-carboxylate synthase | 2-Oxoglutarate + H+ + Isochorismate → 2-succinyl-5-enolpyruvyl-6-hydroxy-3-cyclohexene-1-carboxylate + CO2 | cytosol | 2.2.1.9 | SbBS512_E2643 | -
2-succinyl-6-hydroxy-2,4-cyclohexadiene 1-carboxylate synthase | 2-succinyl-5-enolpyruvyl-6-hydroxy-3-cyclohexene-1-carboxylate → Pyruvate + 2-Succinyl-6-hydroxy-2,4-cyclohexadiene-1-carboxylate | cytosol | 4.2.99.20 | SbBS512_E2642 | -
O-succinylbenzoate-CoA synthase | 2-Succinyl-6-hydroxy-2,4-cyclohexadiene-1-carboxylate → H2O + o-Succinylbenzoate | cytosol | 4.2.1.113 | SbBS512_E2640 | -
O-succinylbenzoate-CoA ligase | o-Succinylbenzoate + ATP + Coenzyme A → AMP + O-Succinylbenzoyl-CoA + Diphosphate | cytosol | 6.2.1.26 | SbBS512_E2639 | -
1,4-dihydroxy-2-napthoyl-CoA synthase | H+ + O-Succinylbenzoyl-CoA → H2O + 1,4-dihydroxy-2-napthoyl-CoA | cytosol | - | SbBS512_E2641 | -
1,4-dihydroxy-2-napthoyl-CoA thioesterase | 1,4-dihydroxy-2-napthoyl-CoA + H2O → Coenzyme A + H+ + 1,4-Dihydroxy-2-naphthoate | cytosol | - | SbBS512_E0658 | -
Naphthoate synthase | O-Succinylbenzoyl-CoA → Coenzyme A + 1,4-Dihydroxy-2-naphthoate | cytosol | 4.1.3.36 | SbBS512_E2641 | -
4-Hydroxy-L-threonine synthase | O-Phospho-4-hydroxy-L-threonine + H2O → Phosphate + 4-Hydroxy-L-threonine | cytosol | 4.2.3, 4.2.3.1 | SbBS512_E0004 | -
4-Hydroxy-L-threonine kinase | ATP + 4-Hydroxy-L-threonine → ADP + H+ + O-Phospho-4-hydroxy-L-threonine | cytosol | 2.7.1 | SbBS512_E0003 | -
Adenosyl cobinamide kinase | ATP + Adenosyl cobinamide → ADP + H+ + Adenosyl cobinamide phosphate | cytosol | 2.7.1.156 | SbBS512_E0963 | -
Adenosyl cobinamide phosphate guanyltransferase | H+ + GTP + Adenosyl cobinamide phosphate → Diphosphate + Adenosine-GDP-cobinamide | cytosol | 2.7.7.62 | SbBS512_E0963 | -
Adenosylcobalamin 5'-phosphate synthase | N1-(alpha-D-ribosyl)-5,6-dimethylbenzimidazole + Adenosine-GDP-cobinamide → Adenosylcobalamin + H+ + GMP | cytosol | 2.7.8.26 | SbBS512_E0966 | -
Adenosylcobalamin phosphate synthase | N1-(5-Phospho-alpha-D-ribosyl)-5,6-dimethylbenzimidazole + Adenosine-GDP-cobinamide → H+ + GMP + Adenosylcobalamin-phosphate | cytosol | - | SbBS512_E0966 | -
4-amino-2-methyl-5-phosphomethylpyrimidine synthetase | H2O + Nicotinamide adenine dinucleotide + 5-amino-1-(5-phospho-D-ribosyl)imidazole → 3 H+ + 4-Amino-2-methyl-5-phosphomethylpyrimidine + 2 Formate + Nicotinamide adenine dinucleotide - reduced | cytosol | - | SbBS512_E4485 | -
Phosphomethylpyrimidine kinase | ATP + 4-Amino-2-methyl-5-phosphomethylpyrimidine → ADP + 2-Methyl-4-amino-5-hydroxymethylpyrimidine diphosphate | cytosol | 2.7.4.7 | SbBS512_E1135 | -
2-Methyl-4-amino-5-hydroxymethylpyrimidine diphosphatase | 2-Methyl-4-amino-5-hydroxymethylpyrimidine diphosphate + H2O → H+ + Phosphate + 4-Amino-2-methyl-5-phosphomethylpyrimidine | cytosol | - | SbBS512_E0369 or SbBS512_E1312 | -
Thiamine-phosphate diphosphorylase | 4-Methyl-5-(2-phosphoethyl)-thiazole + H+ + 2-Methyl-4-amino-5-hydroxymethylpyrimidine diphosphate → Thiamin monophosphate + Diphosphate | cytosol | 2.5.1.3 | SbBS512_E4484 | -
Thiamine-phosphate kinase | ATP + Thiamin monophosphate → ADP + Thiamine diphosphate | cytosol | 2.7.4.16 | SbBS512_E0338 | -
Thiamin pyrophosphatase | Thiamine diphosphate + H2O → Thiamin monophosphate + H+ + Phosphate | cytosol | 3.6.1, 3.6.1.-, 3.6.1.15 | SbBS512_E1312 | -
ThDP adenylyl transferase | ADP + Thiamine diphosphate + H+ → adenosine thiamine triphosphate + Phosphate | cytosol | 2.7.7 | - | -
Aspartate 1-decarboxylase | L-Aspartate + H+ → CO2 + beta-Alanine | cytosol | 4.1.1.11, 4.1.1.15 | SbBS512_E0124 | -
Pantothenate synthase | (R)-Pantoate + ATP + beta-Alanine → AMP + (R)-Pantothenate + H+ + Diphosphate | cytosol | 6.3.2.1 | SbBS512_E0126 | -
Pantothenate kinase | ATP + (R)-Pantothenate → ADP + H+ + D-4'-Phosphopantothenate | cytosol | 2.7.1.33 | SbBS512_E4462 | -
Phosphopantothenate-cysteine ligase | L-Cysteine + CTP + D-4'-Phosphopantothenate → N-((R)-4-Phosphopantothenoyl)-L-cysteine + Diphosphate + H+ + CMP | cytosol | 6.3.2.5 | SbBS512_E4064 | -
Phosphopantothenoylcysteine decarboxylase | H+ + N-((R)-4-Phosphopantothenoyl)-L-cysteine → CO2 + Pantetheine 4'-phosphate | cytosol | 4.1.1.36 | SbBS512_E4064 | -
Pantetheine-phosphate adenylyltransferase | ATP + Pantetheine 4'-phosphate + H+ → Diphosphate + Dephospho-CoA | cytosol | 2.7.7.3 | SbBS512_E4059 | -
Dephospho-CoA kinase | Dephospho-CoA + ATP → Coenzyme A + H+ + ADP | cytosol | 2.7.1.24 | SbBS512_E0096 | -
Triphosphoribosyl-dephospho-CoA synthase | ATP + Dephospho-CoA → 2'-(5''-triphosphoribosyl)-3'-dephospho-CoA + Adenine | cytosol | 2.4.2.52 | SbBS512_E0527 | -
L-aspartate oxidase | L-Aspartate + Ubiquinone-8 → Ubiquinol-8 + Iminoaspartate + H+ | cytosol | - | nadB | -
Quinolinate synthase | Iminoaspartate + Dihydroxyacetone phosphate → 2 H2O + Phosphate + Quinolinate | cytosol | 2.5.1.72 | SbBS512_E0671 | -
Nicotinate-nucleotide diphosphorylase (carboxylating) | 2 H+ + 5-Phospho-alpha-D-ribose 1-diphosphate + Quinolinate → Diphosphate + Nicotinate D-ribonucleotide + CO2 | cytosol | 2.4.2.19 | SbBS512_E0102 | -
Nicotinate-nucleotide dimethylbenzimidazole phosphoribosyltransferase | Nicotinate D-ribonucleotide + 5,6-Dimethylbenzimidazole → Nicotinate + H+ + N1-(5-Phospho-alpha-D-ribosyl)-5,6-dimethylbenzimidazole | cytosol | 2.4.2.21 | SbBS512_E0967 | -
Nicotinic acid mononucleotide pyrophosphorylase | ATP + H2O + 5-Phospho-alpha-D-ribose 1-diphosphate + Nicotinate → ADP + Nicotinate D-ribonucleotide + Diphosphate + Phosphate | cytosol | 6.3.4.21 | SbBS512_E2387 | -
L-aspartate oxidase | L-Aspartate + Menaquinone 8 → Iminoaspartate + H+ + Menaquinol 8 | cytosol | - | nadB | -
L-aspartate oxidase | Fumarate + L-Aspartate → Iminoaspartate + Succinate + H+ | cytosol | 1.5.99 | nadB | -
L-aspartate oxidase | L-Aspartate + O2 → Iminoaspartate + H+ + Hydrogen peroxide | cytosol | 1.4.3.16 | nadB | -
Chorismate pyruvate lyase | chorismate → Pyruvate + 4-Hydroxybenzoate | cytosol | 4.1.3.40 | SbBS512_E4558 | -
Cyclic pyranopterin monophosphate synthase | GTP + H2O → Diphosphate + cyclic pyranopterin monophosphate | cytosol | 4.1.99.18 | SbBS512_E2571 and SbBS512_E2569 | -
Molybdopterin synthase | cyclic pyranopterin monophosphate + Cu2+ + 2 MoaD Protein with thiocarboxylate → 2 MoaD Protein with carboxylate + 5 H+ + molybdopterin | cytosol | - | SbBS512_E2568 and SbBS512_E2567 | -
Molybdopterin synthase sulfurylase | ATP + MoaD Protein with carboxylate + H+ → Diphosphate + MoaD Protein with bound AMP | cytosol | - | SbBS512_E2522 | -
MoaD sulfuration (nadh, assumed) | IscS with bound sulfur + MoaD Protein with bound AMP + Nicotinamide adenine dinucleotide - reduced → IscS sulfur acceptor protein + AMP + Nicotinamide adenine dinucleotide + MoaD Protein with thiocarboxylate | cytosol | - | SbBS512_E2905 and SbBS512_E2568 | -